One subsystem of KBase model GCF_000833105.2, a genome-scale metabolic model of Clostridium beijerinckii: 7 reactions and 6 genes.
The model file names no subsystems; reactions are grouped by the subsystem or pathway that their identifiers have in BiGG, VMH, KEGG or MetaCyc, so a group may be only a fragment of its pathway.

1. D-erythrose 4-phosphate:NAD+ oxidoreductase, EC 1.2.1.72
   H2O + NAD + D-Erythrose4-phosphate -> NADH + 2 H+ + 4-Phosphoerythronate  (cytosol)
   Genes: LF65_RS03275

2. ATP:pyridoxal 5'-phosphotransferase, EC 2.7.1.35
   ATP + Pyridoxal <-> ADP + Pyridoxal phosphate + H+  (cytosol)
   Genes: LF65_RS09840

3. O-Phospho-4-hydroxy-L-threonine phospho-lyase (adding water), EC 4.2.3.1
   H2O + 4-(Phosphonooxy)-threonine -> Phosphate + 4-Hydroxy-L-threonine  (cytosol)
   Genes: LF65_RS06955

4. ATP:pyridoxine 5'-phosphotransferase, EC 2.7.1.-, 2.7.1.35
   ATP + Pyridoxol <-> ADP + H+ + Pyridoxine phosphate  (cytosol)
   Genes: LF65_RS09840

5. ATP:pyridoxal 5'-phosphotransferase, EC 2.7.1.35
   ATP + PM <-> ADP + H+ + Pyridoxamine phosphate  (cytosol)
   Genes: LF65_RS09840

6. Pyridoxal 5-phosphate synthase
   L-Glutamine + Glyceraldehyde3-phosphate + D-Ribulose5-phosphate -> 3 H2O + Phosphate + Pyridoxal phosphate + L-Glutamate + H+  (cytosol)
   Genes: LF65_RS27925 or LF65_RS27930

7. O-Phospho-4-hydroxy-L-threonine:2-oxoglutarate aminotransferase, EC 2.6.1.52
   2-Oxoglutarate + 4-(Phosphonooxy)-threonine <-> L-Glutamate + 2-Oxo-3-hydroxy-4-phosphobutanoate  (cytosol)
   Genes: LF65_RS00375

Subsystem: Vitamin B6 metabolism